Cardiolipin Biosynthesis CL(14:0/20:4(5Z,8Z,11Z,14Z)/16:0/22:5(7Z,10Z,13Z,16Z,19Z)) (SMP0276468)

Organism: Mus musculus
Category: Metabolite Pathway / Metabolic

Description
Cardiolipin (CL) is an important component of the inner mitochondrial membrane where it constitutes about 20% of the total lipid composition. It is essential for the optimal function of numerous enzymes that are involved in mitochondrial energy metabolism (Wikipedia). Cardiolipin biosynthesis occurs mainly in the mitochondria, but there also exists an alternative synthesis route for CDP-diacylglycerol that takes place in the endoplasmic reticulum. This second route may supplement this pathway. All membrane-localized enzymes are coloured dark green in the image. First, dihydroxyacetone phosphate (or glycerone phosphate) from glycolysis is used by the cytosolic enzyme glycerol-3-phosphate dehydrogenase [NAD(+)] to synthesize sn-glycerol 3-phosphate. Second, the mitochondrial outer membrane enzyme glycerol-3-phosphate acyltransferase esterifies an acyl-group to the sn-1 position of sn-glycerol 3-phosphate to form 1-acyl-sn-glycerol 3-phosphate (lysophosphatidic acid or LPA). Third, the enzyme 1-acyl-sn-glycerol-3-phosphate acyltransferase converts LPA into phosphatidic acid (PA or 1,2-diacyl-sn-glycerol 3-phosphate) by esterifying an acyl-group to the sn-2 position of the glycerol backbone. PA is then transferred to the inner mitochondrial membrane to continue cardiolipin synthesis. Fourth, magnesium-dependent phosphatidate cytidylyltransferase catalyzes the conversion of PA into CDP-diacylglycerol. Fifth, CDP-diacylglycerol--glycerol-3-phosphate 3-phosphatidyltransferase synthesizes phosphatidylglycerophosphate (PGP). Sixth, phosphatidylglycerophosphatase and protein-tyrosine phosphatase dephosphorylates PGP to form phosphatidylglycerol (PG). Last, cardiolipin synthase catalyzes the synthesis of cardiolipin by transferring a phosphatidyl group from a second CDP-diacylglycerol to PG. It requires a divalent metal cation cofactor.

Reactions among these elements
1. Dihydroxyacetone phosphate + NADH => Glycerol 3-phosphate + NAD; catalysed by Glycerol-3-phosphate dehydrogenase [NAD(+)], cytoplasmic (Gpd1)
2. CDP-DG(14:0/20:4(5Z,8Z,11Z,14Z)) + Glycerol 3-phosphate => PGP(14:0/20:4(5Z,8Z,11Z,14Z)) + Cytidine monophosphate; catalysed by CDP-diacylglycerol--glycerol-3-phosphate 3-phosphatidyltransferase, mitochondrial
3. Tetradecanoyl-CoA  + Glycerol 3-phosphate => Coenzyme A + LysoPA(14:0/0:0); catalysed by Glycerol-3-phosphate acyltransferase (Gpam), glycerol-3-phosphate acyltransferase
4. LysoPA(14:0/0:0) + Arachidonyl-CoA => Coenzyme A + PA(14:0/20:4(5Z,8Z,11Z,14Z)); catalysed by 1-Acyl-sn-glycerol-3-phosphate acyltransferase epsilon

Proteins
Glycerol-3-phosphate dehydrogenase [NAD(+)], cytoplasmic (Gpd1, P13707); Glycerol-3-phosphate dehydrogenase [NAD(+)], cytoplasmic (Gpd1, Q5DTS5); 1-Acyl-sn-glycerol-3-phosphate acyltransferase epsilon (Agpat5, Q9D1E8); 1-acyl-sn-glycerol-3-phosphate acyltransferase epsilon (Agpat5, Q8CGN6); Phosphatidate cytidylyltransferase 2 (Cds2, Q99L43); Phosphatidate cytidylyltransferase 2 (Cds2, Q6NSU1); CDP-diacylglycerol--glycerol-3-phosphate 3-phosphatidyltransferase, mitochondrial (Pgs1, Q8BHF7); CDP-diacylglycerol--glycerol-3-phosphate 3-phosphatidyltransferase, mitochondrial (Pgs1, Q8R4R7); Phosphatidylglycerophosphatase and protein-tyrosine phosphatase 1 (Ptpmt1, Q66GT5); Phosphatidylglycerophosphatase and protein-tyrosine phosphatase 1 (Ptpmt1, Q9D622); Glycerol-3-phosphate acyltransferase; Cardiolipin synthase

Genes in the diagram
Gpam, Crls1

Metabolites
Arachidonyl-CoA; CDP-DG(14:0/20:4(5Z,8Z,11Z,14Z)); CDP-DG(16:0/22:5(7Z,10Z,13Z,16Z,19Z)); Coenzyme A; Cytidine monophosphate; Cytidine triphosphate; Dihydroxyacetone phosphate; Glycerol 3-phosphate; Hydrogen Ion; LysoPA(14:0/0:0); NAD; NADH; PA(14:0/20:4(5Z,8Z,11Z,14Z)); PG(16:0/16:0); PGP(14:0/20:4(5Z,8Z,11Z,14Z)); Phosphate; Pyrophosphate; Tetradecanoyl-CoA ; Water

References
PMID 3027100, PMID 3755721, PMID 3015943, PMID 1721057, PMID 16682971, PMID 16141072